A KEGG organism pathway
Organism: Fontisubflavum oceani (Prokaryotes > Bacteria > Alphaproteobacteria > Fontisubflavum)
The steps and any description are KEGG's general ones. This genome's genes are matched to them by orthology.

## Reaction sequence 1
1) IMP => Xanthosine 5'-phosphate. IMP + NAD+ + H2O <=> Xanthosine 5'-phosphate + NADH + H+ (R01130, EC 1.1.1.205). Catalysed by IMP dehydrogenase: guaB (QTA57_13050).
2) Xanthosine 5'-phosphate => GMP. ATP + Xanthosine 5'-phosphate + Ammonia <=> AMP + Diphosphate + GMP (R01230, EC 6.3.5.2). Catalysed by GMP synthase (glutamine-hydrolysing): guaA (QTA57_13845). Alternatively: ATP + Xanthosine 5'-phosphate + L-Glutamine + H2O <=> AMP + Diphosphate + GMP + L-Glutamate (R01231, EC 6.3.5.2). Catalysed by GMP synthase (glutamine-hydrolysing): guaA.
3) GMP <=> GDP. ATP + GMP <=> ADP + GDP (R00332, EC 2.7.4.8). Catalysed by guanylate kinase: gmk (QTA57_14585).
4) GDP <=> GTP. ATP + GDP <=> ADP + GTP (R00330, EC 2.7.4.6). Catalysed by nucleoside-diphosphate kinase: ndk (QTA57_15815).

## Reaction sequence 2 (genes listed for only part of it)
1) AMP => IMP. Reaction R00181. No gene is listed for this step.
2) IMP => Inosine. IMP + H2O <=> Inosine + Orthophosphate (R01126, EC 3.1.3.5). Catalysed by 5'/3'-nucleotidase: surE (QTA57_09380); 5'-nucleotidase / UDP-sugar diphosphatase: QTA57_10445.
3) From the substrate of step 1: AMP => Adenosine. AMP + H2O <=> Adenosine + Orthophosphate (R00183, EC 3.1.3.5). Catalysed by 5'/3'-nucleotidase: surE; 5'-nucleotidase / UDP-sugar diphosphatase: QTA57_10445.
4) Adenosine => Inosine. Adenosine + H2O <=> Inosine + Ammonia (R01560, EC 3.5.4.4). Catalysed by adenosine deaminase: QTA57_10320.
5) Inosine <=> Hypoxanthine. Inosine + Orthophosphate <=> Hypoxanthine + alpha-D-Ribose 1-phosphate (R01863, EC 2.4.2.1). Catalysed by purine-nucleoside phosphorylase: deoD (QTA57_01955).
6) Hypoxanthine => Xanthine. Hypoxanthine + NAD+ + H2O <=> Xanthine + NADH + H+ (R01768, EC 1.17.1.4). Catalysed by xanthine dehydrogenase small subunit: xdhA (QTA57_01475); xanthine dehydrogenase large subunit: xdhB (QTA57_01480).
7) Xanthine => Urate. Xanthine + NAD+ + H2O <=> Urate + NADH + H+ (R02103, EC 1.17.1.4). Catalysed by xanthine dehydrogenase small subunit: xdhA; xanthine dehydrogenase large subunit: xdhB.

## Reaction sequence 3
1) IMP => N6-(1,2-Dicarboxyethyl)-AMP. GTP + IMP + L-Aspartate <=> GDP + Orthophosphate + N6-(1,2-Dicarboxyethyl)-AMP (R01135, EC 6.3.4.4). Catalysed by adenylosuccinate synthase: QTA57_09710.
2) N6-(1,2-Dicarboxyethyl)-AMP => AMP. N6-(1,2-Dicarboxyethyl)-AMP <=> Fumarate + AMP (R01083, EC 4.3.2.2). Catalysed by adenylosuccinate lyase: purB (QTA57_16505).
3) AMP <=> ADP. ATP + AMP <=> 2 ADP (R00127, EC 2.7.4.3). Catalysed by adenylate kinase: QTA57_07460.
4) ADP <=> ATP. ATP + NDP <=> ADP + Nucleoside triphosphate (R00331, EC 2.7.4.6). Catalysed by nucleoside-diphosphate kinase: ndk.

## Reaction sequence 4
1) GMP => Guanosine. GMP + H2O <=> Guanosine + Orthophosphate (R01227, EC 3.1.3.5). Catalysed by 5'/3'-nucleotidase: surE; 5'-nucleotidase / UDP-sugar diphosphatase: QTA57_10445.
2) Guanosine <=> Guanine. Guanosine + Orthophosphate <=> Guanine + alpha-D-Ribose 1-phosphate (R02147, EC 2.4.2.1). Catalysed by purine-nucleoside phosphorylase: deoD.
3) Guanine => Xanthine. Guanine + H2O <=> Xanthine + Ammonia (R01676, EC 3.5.4.3). Catalysed by guanine deaminase: guaD (QTA57_17030).
4) Xanthine => Urate. Reaction R02103 (xdhA, xdhB), as in step 7 of reaction sequence 2.

## Reaction sequence 5
1) ADP => dADP. dADP + Thioredoxin disulfide + H2O <=> Thioredoxin + ADP (R02017, EC 1.17.4.1). Catalysed by ribonucleoside-diphosphate reductase alpha chain: QTA57_01430.
2) dADP <=> dATP. ATP + dADP <=> ADP + dATP (R01137, EC 2.7.4.6). Catalysed by nucleoside-diphosphate kinase: ndk.
3) New starting compound: GDP => dGDP. dGDP + Thioredoxin disulfide + H2O <=> GDP + Thioredoxin (R02019, EC 1.17.4.1). Catalysed by ribonucleoside-diphosphate reductase alpha chain: QTA57_01430.
4) dGDP <=> dGTP. ATP + dGDP <=> ADP + dGTP (R01857, EC 2.7.4.6). Catalysed by nucleoside-diphosphate kinase: ndk.
5) New starting compound: CDP => dCDP. dCDP + Thioredoxin disulfide + H2O <=> Thioredoxin + CDP (R02024, EC 1.17.4.1). Catalysed by ribonucleoside-diphosphate reductase alpha chain: QTA57_01430.
6) dCDP <=> dCTP. ATP + dCDP <=> ADP + dCTP (R02326, EC 2.7.4.6). Catalysed by nucleoside-diphosphate kinase: ndk.
7) New starting compound: UDP <=> dUDP. dUDP + Thioredoxin disulfide + H2O <=> Thioredoxin + UDP (R02018, EC 1.17.4.1). Catalysed by ribonucleoside-diphosphate reductase alpha chain: QTA57_01430.
8) dUDP <=> dUTP. ATP + dUDP <=> ADP + dUTP (R02331, EC 2.7.4.6). Catalysed by nucleoside-diphosphate kinase: ndk.

## Reaction sequence 6 (genes listed for only part of it)
1) UDP <=> dUDP. Reaction R02018 (QTA57_01430), as in step 7 of reaction sequence 5.
2) dUDP <=> dUTP. Reaction R02331 (ndk), as in step 8 of reaction sequence 5.
3) dUTP => dUMP. dUTP + H2O <=> dUMP + Diphosphate (R02100, EC 3.6.1.23). Catalysed by dUTP diphosphatase: dut (QTA57_01610).
4) dUMP => dTMP. 5,10-Methylenetetrahydrofolate + dUMP + NADPH + H+ <=> Tetrahydrofolate + dTMP + NADP+ (R06613, EC 2.1.1.148). Catalysed by thymidylate synthase (FAD): thyX (QTA57_09450).
5) dTMP => dTDP. Reaction R02094. No gene is listed for this step.
6) dTDP <=> dTTP. ATP + dTDP <=> ADP + dTTP (R02093, EC 2.7.4.6). Catalysed by nucleoside-diphosphate kinase: ndk.

## Reaction sequence 7 (genes listed for only part of it)
1) UMP <=> UDP. ATP + UMP <=> ADP + UDP (R00158, EC 2.7.4.22). Catalysed by uridylate kinase: pyrH (QTA57_14695).
2) UDP <=> UTP. ATP + UDP <=> ADP + UTP (R00156, EC 2.7.4.6). Catalysed by nucleoside-diphosphate kinase: ndk.
3) UTP => CTP. Reaction R00571 or R00573. No gene is listed for this step.
4) CTP <=> CDP. ATP + CDP <=> ADP + CTP (R00570, EC 2.7.4.6). Catalysed by nucleoside-diphosphate kinase: ndk.

## Further reactions
  AMP => Adenine. AMP + H2O <=> Adenine + D-Ribose 5-phosphate (R00182, EC 3.2.2.4). Catalysed by AMP nucleosidase: QTA57_06135.
  Adenine <=> AMP. AMP + Diphosphate <=> Adenine + 5-Phospho-alpha-D-ribose 1-diphosphate (R00190, EC 2.4.2.7). Catalysed by adenine phosphoribosyltransferase: QTA57_00425.
  Adenine => Hypoxanthine. Adenine + H2O <=> Hypoxanthine + Ammonia (R01244, EC 3.5.4.2). Catalysed by adenine deaminase: ade (QTA57_06140).
  Hypoxanthine => IMP. IMP + Diphosphate <=> Hypoxanthine + 5-Phospho-alpha-D-ribose 1-diphosphate (R01132, EC 2.4.2.8). Catalysed by hypoxanthine phosphoribosyltransferase: hpt (QTA57_13820).
  dGTP => Deoxyguanosine. dGTP + H2O <=> Deoxyguanosine + Triphosphate (R01856, EC 3.1.5.1). Catalysed by dGTPase: QTA57_16070.
  dGMP => Deoxyguanosine. dGMP + H2O <=> Deoxyguanosine + Orthophosphate (R01968, EC 3.1.3.5, 3.1.3.89). Catalysed by 5'/3'-nucleotidase: surE; 5'-nucleotidase: QTA57_05770; 5'-nucleotidase / UDP-sugar diphosphatase: QTA57_10445.
  Deoxyguanosine <=> Guanine. Deoxyguanosine + Orthophosphate <=> Guanine + 2-Deoxy-D-ribose 1-phosphate (R01969, EC 2.4.2.1). Catalysed by purine-nucleoside phosphorylase: deoD.
  Guanine => GMP. GMP + Diphosphate <=> Guanine + 5-Phospho-alpha-D-ribose 1-diphosphate (R01229, EC 2.4.2.22, 2.4.2.8). Catalysed by hypoxanthine phosphoribosyltransferase: hpt; xanthine phosphoribosyltransferase: gpt (QTA57_14760).
  dGMP <=> dGDP. ATP + dGMP <=> ADP + dGDP (R02090, EC 2.7.4.8). Catalysed by guanylate kinase: gmk.
  Uracil => UMP. UMP + Diphosphate <=> Uracil + 5-Phospho-alpha-D-ribose 1-diphosphate (R00966, EC 2.4.2.9). Catalysed by uracil phosphoribosyltransferase: upp (QTA57_10325).
  UMP => Uridine. UMP + H2O <=> Uridine + Orthophosphate (R00963, EC 3.1.3.5). Catalysed by 5'/3'-nucleotidase: surE; 5'-nucleotidase / UDP-sugar diphosphatase: QTA57_10445.
  CMP => Cytidine. CMP + H2O <=> Cytidine + Orthophosphate (R00511, EC 3.1.3.5). Catalysed by 5'/3'-nucleotidase: surE; 5'-nucleotidase / UDP-sugar diphosphatase: QTA57_10445.
  CMP <=> CDP. ATP + CMP <=> ADP + CDP (R00512, EC 2.7.4.25). Catalysed by CMP/dCMP kinase: QTA57_02270.
  Cytidine => Uridine. Cytidine + H2O <=> Uridine + Ammonia (R01878, EC 3.5.4.5). Catalysed by cytidine deaminase: QTA57_10305.
  dUMP => Deoxyuridine. dUMP + H2O <=> Deoxyuridine + Orthophosphate (R02102, EC 3.1.3.5, 3.1.3.89). Catalysed by 5'/3'-nucleotidase: surE; 5'-nucleotidase: QTA57_05770; 5'-nucleotidase / UDP-sugar diphosphatase: QTA57_10445.
  Deoxyuridine => dUMP. ATP + Deoxyuridine <=> ADP + dUMP (R02099, EC 2.7.1.21). Catalysed by thymidine kinase: QTA57_09340.
  dCMP => Deoxycytidine. dCMP + H2O <=> Deoxycytidine + Orthophosphate (R01664, EC 3.1.3.5, 3.1.3.89). Catalysed by 5'/3'-nucleotidase: surE; 5'-nucleotidase: QTA57_05770; 5'-nucleotidase / UDP-sugar diphosphatase: QTA57_10445.
  dCMP <=> dCDP. ATP + dCMP <=> ADP + dCDP (R01665, EC 2.7.4.25). Catalysed by CMP/dCMP kinase: QTA57_02270.
  Deoxycytidine => Deoxyuridine. Deoxycytidine + H2O <=> Deoxyuridine + Ammonia (R02485, EC 3.5.4.5). Catalysed by cytidine deaminase: QTA57_10305.
  dCTP => dUTP. dCTP + H2O <=> dUTP + Ammonia (R02325, EC 3.5.4.13). Catalysed by dCTP deaminase: QTA57_12270.
  dTMP => Thymidine. dTMP + H2O <=> Thymidine + Orthophosphate (R01569, EC 3.1.3.5, 3.1.3.89). Catalysed by 5'/3'-nucleotidase: surE; 5'-nucleotidase: QTA57_05770; 5'-nucleotidase / UDP-sugar diphosphatase: QTA57_10445.
  Thymidine => dTMP. ATP + Thymidine <=> ADP + dTMP (R01567, EC 2.7.1.21). Catalysed by thymidine kinase: QTA57_09340.
  Thymidine <=> Thymine. Thymidine + Orthophosphate <=> Thymine + 2-Deoxy-D-ribose 1-phosphate (R01570, EC 2.4.2.4). Catalysed by thymidine phosphorylase: QTA57_10310.
  dTTP => dTMP. dTTP + H2O <=> dTMP + Diphosphate (R11323, EC 3.6.1.9, 3.6.1.-). Catalysed by nucleoside triphosphate diphosphatase: mazG (QTA57_13440); nucleoside triphosphate pyrophosphatase: QTA57_04860, QTA57_11170.
  Adenosine <=> Adenine. Adenosine + Orthophosphate <=> Adenine + alpha-D-Ribose 1-phosphate (R01561, EC 2.4.2.1). Catalysed by purine-nucleoside phosphorylase: deoD.
  Xanthine => Xanthosine 5'-phosphate. Xanthosine 5'-phosphate + Diphosphate <=> Xanthine + 5-Phospho-alpha-D-ribose 1-diphosphate (R02142, EC 2.4.2.22, 2.4.2.8). Catalysed by hypoxanthine phosphoribosyltransferase: hpt; xanthine phosphoribosyltransferase: gpt.
  Xanthosine 5'-phosphate => Xanthosine. Xanthosine 5'-phosphate + H2O <=> Xanthosine + Orthophosphate (R02719, EC 3.1.3.5). Catalysed by 5'/3'-nucleotidase: surE; 5'-nucleotidase / UDP-sugar diphosphatase: QTA57_10445.
  Xanthosine <=> Xanthine. Xanthosine + Orthophosphate <=> Xanthine + alpha-D-Ribose 1-phosphate (R02297, EC 2.4.2.1). Catalysed by purine-nucleoside phosphorylase: deoD.
  ATP => AMP. ATP + H2O <=> AMP + Diphosphate (R00087, EC 3.6.1.9). Catalysed by nucleoside triphosphate diphosphatase: mazG.
  GTP => GMP. GTP + H2O <=> GMP + Diphosphate (R00426, EC 3.6.1.9). Catalysed by nucleoside triphosphate diphosphatase: mazG.
  UTP => UMP. UTP + H2O <=> UMP + Diphosphate (R00662, EC 3.6.1.9, 3.6.1.-). Catalysed by nucleoside triphosphate diphosphatase: mazG; nucleoside triphosphate pyrophosphatase: QTA57_04860, QTA57_11170.
  CTP => CMP. CTP + H2O <=> CMP + Diphosphate (R00515, EC 3.6.1.9, 3.6.1.-). Catalysed by nucleoside triphosphate diphosphatase: mazG; nucleoside triphosphate pyrophosphatase: QTA57_04860, QTA57_11170.
  XTP => Xanthosine 5'-phosphate. XTP + H2O <=> Xanthosine 5'-phosphate + Diphosphate (R02720, EC 3.6.1.66). Catalysed by XTP/dITP diphosphohydrolase: rdgB (QTA57_04905).
  dIDP <=> dITP. ATP + dIDP <=> ADP + dITP (R03530, EC 2.7.4.6). Catalysed by nucleoside-diphosphate kinase: ndk.
  dITP => 2'-Deoxyinosine 5'-phosphate. dITP + H2O <=> 2'-Deoxyinosine 5'-phosphate + Diphosphate (R03531, EC 3.6.1.66). Catalysed by XTP/dITP diphosphohydrolase: rdgB.
  2'-Deoxyinosine 5'-phosphate => Deoxyinosine. 2'-Deoxyinosine 5'-phosphate + H2O <=> Deoxyinosine + Orthophosphate (R12958, EC 3.1.3.5, 3.1.3.89). Catalysed by 5'/3'-nucleotidase: surE; 5'-nucleotidase: QTA57_05770; 5'-nucleotidase / UDP-sugar diphosphatase: QTA57_10445.
  Deoxyinosine <=> Hypoxanthine. Deoxyinosine + Orthophosphate <=> Hypoxanthine + 2-Deoxy-D-ribose 1-phosphate (R02748, EC 2.4.2.1). Catalysed by purine-nucleoside phosphorylase: deoD.
  IDP <=> ITP. ATP + IDP <=> ADP + ITP (R00722, EC 2.7.4.6). Catalysed by nucleoside-diphosphate kinase: ndk.
  dAMP <=> dADP. ATP + dAMP <=> ADP + dADP (R01547, EC 2.7.4.3). Catalysed by adenylate kinase: QTA57_07460.
  dAMP => Deoxyadenosine. dAMP + H2O <=> Deoxyadenosine + Orthophosphate (R02088, EC 3.1.3.5, 3.1.3.89). Catalysed by 5'/3'-nucleotidase: surE; 5'-nucleotidase: QTA57_05770; 5'-nucleotidase / UDP-sugar diphosphatase: QTA57_10445.
  Deoxyadenosine => Deoxyinosine. Deoxyadenosine + H2O <=> Deoxyinosine + Ammonia (R02556, EC 3.5.4.4). Catalysed by adenosine deaminase: QTA57_10320.
  Deoxyadenosine <=> Adenine. Deoxyadenosine + Orthophosphate <=> Adenine + 2-Deoxy-D-ribose 1-phosphate (R02557, EC 2.4.2.1). Catalysed by purine-nucleoside phosphorylase: deoD.

The pathway described above: Nucleotide metabolism - Fontisubflavum oceani
KEGG pathway rhoc01232
Class: Pathway map

## Modules complete in this genome
  Adenine ribonucleotide biosynthesis, IMP => ADP,ATP (M00049)
  Guanine ribonucleotide biosynthesis, IMP => GDP,GTP (M00050)
  Guanine ribonucleotide degradation, GMP => Urate (M00959)
  Adenine ribonucleotide degradation, AMP => Urate (M00958)
